# Cardiolipin Biosynthesis CL(14:1(9Z)/15:1(11Z)/15:1(11Z)/22:1(11Z)) (PW010823)

Organism: Saccharomyces cerevisiae S288C
Source: YMDB

## Proteins
Probable 1-acyl-sn-glycerol-3-phosphate acyltransferase (SLC1, YDL052C, P33333); Glycerol-3-phosphate O-acyltransferase 1 (GPT1, YBL011W, P32784); Glycerol-3-phosphate O-acyltransferase 2 (GPT2, YKR067W, P36148); Lysophospholipid acyltransferase (ALE1, YOR175C, Q08548); CDP-diacylglycerol--glycerol-3-phosphate 3-phosphatidyltransferase (PGS1, YCL004W, P25578); Phosphatidate cytidylyltransferase (CDS1, YBR029C, P38221); Cardiolipin synthase (CRD1, YDL142C, Q07560); Lipase 5 (TGL5, YOR081C, Q12043); Lipase 4 (TGL4, YKR089C, P36165); Phosphatidylglycerophosphatase GEP4, mitochondrial (GEP4, YHR100C, P38812); Taz1p (N1NWI7); Cld1p (N1P9W4); Mitochondrial distribution and morphology protein 35 (MDM35, YKL053C-A, O60200); Mitochondrial distribution and morphology protein 10 (MDM10, YAL010C, P18409); Maintenance of mitochondrial morphology protein 1 (MMM1, YLL006W, P41800); Mitochondrial distribution and morphology protein 34 (MDM34, YGL219C, P53083); Phosphatidate cytidylyltransferase, mitochondrial (TAM41, YGR046W, P53230); Protein UPS1, mitochondrial (UPS1, YLR193C, Q05776); Lysophosphatidic acid:oleoyl-CoA acyltransferase 1 (LOA1, YPR139C, Q06508); Mitochondrial distribution and morphology protein 12 (MDM12, YOL009C, Q92328)

## Metabolites
Coenzyme A; Glycerol 3-phosphate; Pyrophosphate; LPA(16:0/0:0); Cytidine triphosphate; Palmityl-CoA; Dihydroxyacetone phosphate; Cytidine monophosphate; NADPH; NADP; hexadec-2-enoyl-CoA; palmitoyl-CoA; hydron; water; phosphate; PA(16:0/16:1(9Z)); CL(14:1(9Z)/15:1(11Z)/15:1(11Z)/22:1(11Z)); 1-MLCL(0:0/16:0/16:0/16:0); 2-MLCL(16:0/16:0/16:0/0:0); CDP-DG(14:1(9Z)/15:1(11Z)); CDP-DG(16:0/16:0); PA(14:1(9Z)/15:1(11Z)); PGP(16:0/16:0); PG(16:0/16:0); Glycerone phosphate

## Reactions of these enzymes among the pathway's metabolites
1. CDP-DG(16:0/16:0) + Glycerol 3-phosphate => PGP(16:0/16:0) + hydron + Cytidine monophosphate; enzyme: CDP-diacylglycerol--glycerol-3-phosphate 3-phosphatidyltransferase (PGS1)
2. PGP(16:0/16:0) + water => phosphate + PG(16:0/16:0); enzyme: Phosphatidylglycerophosphatase GEP4, mitochondrial (GEP4)
3. PG(16:0/16:0) + CDP-DG(16:0/16:0) => Cytidine monophosphate + Hydrogen Ion + CL(14:1(9Z)/15:1(11Z)/15:1(11Z)/22:1(11Z)); enzyme: Cardiolipin synthase (CRD1)
4. CL(14:1(9Z)/15:1(11Z)/15:1(11Z)/22:1(11Z)) => 1-MLCL(0:0/16:0/16:0/16:0); enzyme: Cld1p (N1P9W4)
5. PA(14:1(9Z)/15:1(11Z)) + Hydrogen Ion + Cytidine triphosphate => Pyrophosphate + CDP-DG(14:1(9Z)/15:1(11Z)); enzyme: Phosphatidate cytidylyltransferase (CDS1), Phosphatidate cytidylyltransferase, mitochondrial (TAM41)
6. CDP-DG(14:1(9Z)/15:1(11Z)) + Glycerol 3-phosphate => PGP(16:0/16:0) + Hydrogen Ion + Cytidine monophosphate; enzyme: CDP-diacylglycerol--glycerol-3-phosphate 3-phosphatidyltransferase (PGS1)
7. 2-MLCL(16:0/16:0/16:0/0:0) => CL(14:1(9Z)/15:1(11Z)/15:1(11Z)/22:1(11Z)); enzyme: Taz1p (N1NWI7)